One subsystem of Clostridium difficile 630 (csbl/Jenior_CdifficileGENRE_2021), a genome-scale metabolic model of Clostridioides difficile 630: 4 reactions and 4 genes.
The model file names no subsystems; reactions are grouped by the subsystem or pathway that their identifiers have in BiGG, VMH, KEGG or MetaCyc, so a group may be only a fragment of its pathway.

- Acetyl-CoA + 4-Hydroxybutanoate => Acetate + 4-Hydroxybutyryl-CoA in the cytosol. acetyl-CoA: 4-hydroxybutanoate CoA transferase (EC 2.8.3.-), encoded by 272563.8.peg.2456.
- ADP + Phosphate + H+ + 2-Methylbutyryl-CoA => ATP + CoA + 2-Methylbutyrate in the cytosol. Phosphate butyryltransferase, encoded by 272563.8.peg.128.
- Phosphate + Butyryl-CoA => CoA + Butanoylphosphate in the cytosol. Phosphate butyrltransferase (EC 2.3.1.19), encoded by 272563.8.peg.128.
- ADP + Butanoylphosphate => ATP + Butyrate in the cytosol. ATP:butanoate 1-phosphotransferase (EC 2.7.2.7), encoded by 272563.8.peg.129 or 272563.8.peg.2496.

Subsystem: Butanoate metabolism